Glycine, serine and threonine metabolism in an organism or community that the file does not name
Subsystem of AA4 (Toepfer-Lab/C7-maize-syncom), a genome-scale metabolic model of an organism or community that the file does not name. It holds 5 reactions and 4 genes.
The model file names no subsystems; reactions are grouped by the subsystem or pathway that their identifiers have in BiGG, VMH, KEGG or MetaCyc, so a group may be only a fragment of its pathway.

1. Aminoacetaldehyde CO2 ligase  spontaneous reaction
   2-Aminomalonate semialdehyde + H+ => Aminoacetaldehyde + CO2  (cytosol)
   Genes: none (spontaneous)

2. ALAS
   Glycine + H+ + Succinyl-CoA <=> 5-Amino-4-oxopentanoate + CO2 + Coenzyme A  (cytosol)

3. Betaine-aldehyde dehydrogenase, EC 1.2.1.8
   Betaine aldehyde + H2O + Nicotinamide adenine dinucleotide => Glycine betaine + 2 H+ + Nicotinamide adenine dinucleotide - reduced  (cytosol)
   Genes: WP_079231298.1 or WP_079231441.1
   Rhea 15305, 15306; KEGG R02565; MetaNetX MNXR96237

4. L-cysteine, EC 4.2.1.22, 4.4.1.1
   Hydrogen sulfide + L-Serine <=> L-Cysteine + H2O  (cytosol)
   Genes: WP_014169746.1
   KEGG R00891; MetaNetX MNXR96986

5. DABAAT, EC 2.6.1.76
   L-2,4-Diaminobutanoate + 2-Oxoglutarate + H+ => L-Aspartate 4-semialdehyde + L-Glutamate  (cytosol)
   Genes: WP_014170865.1
   Rhea 11160, 11161; KEGG R06977; MetaNetX MNXR97074